Metabolic pathways - Kushneria phosphatilytica (part 6 of 8)
KEGG pathway kuy01100
Organism: Kushneria phosphatilytica (Prokaryotes > Bacteria > other Gammaproteobacteria > Kushneria)
The steps and any description are KEGG's general ones. This genome's genes are matched to them by orthology.

Further reactions:
Ubiquinone + NADH + H+ => Ubiquinol + NAD+. Ubiquinone + NADH + H+ + 4 H+ <=> Ubiquinol + NAD+ + 4 H+ (R11945, EC 7.1.1.2). Catalysed by NADH-quinone oxidoreductase subunit A: FY550_00635; NADH-quinone oxidoreductase subunit B: FY550_00640; NADH-quinone oxidoreductase subunit E: nuoE (FY550_00650); NADH-quinone oxidoreductase subunit F: nuoF (FY550_00655); NADH-quinone oxidoreductase subunit G: nuoG (FY550_00660); NADH-quinone oxidoreductase subunit H: nuoH (FY550_00665); NADH-quinone oxidoreductase subunit I: nuoI (FY550_00670); NADH-quinone oxidoreductase subunit J: nuoJ (FY550_00675); NADH-quinone oxidoreductase subunit K: nuoK (FY550_00680); NADH-quinone oxidoreductase subunit L: nuoL (FY550_00685); NADH-quinone oxidoreductase subunit M: nuoM (FY550_00690); NADH-quinone oxidoreductase subunit N: nuoN (FY550_00695); NADH-quinone oxidoreductase subunit C/D: nuoC (FY550_00645).
D-Ribose 5-phosphate <=> 5-Phospho-alpha-D-ribose 1-diphosphate. ATP + D-Ribose 5-phosphate <=> AMP + 5-Phospho-alpha-D-ribose 1-diphosphate (R01049, EC 2.7.6.1). Catalysed by ribose-phosphate pyrophosphokinase: FY550_10310.
2-Oxoadipate <=> Glutaryl-CoA. 2-Oxoadipate + CoA + NAD+ <=> Glutaryl-CoA + CO2 + NADH + H+ (R01933, EC 1.2.1.-). Catalysed by dihydrolipoyl dehydrogenase: lpdA; 2-oxoglutarate dehydrogenase E2 component (dihydrolipoamide succinyltransferase): odhB.
Malonyl-[acyl-carrier protein] + Hexadecanoyl-[acp] <=> 3-Oxostearoyl-[acp]. Hexadecanoyl-[acp] + Malonyl-[acyl-carrier protein] <=> 3-Oxostearoyl-[acp] + Acyl-carrier protein + CO2 (R07762, EC 2.3.1.179, 2.3.1.41). Catalysed by 3-oxoacyl-[acyl-carrier-protein] synthase I: FY550_12540, fabB; 3-oxoacyl-[acyl-carrier-protein] synthase II: fabF.
3-Oxostearoyl-[acp] <=> (3R)-3-Hydroxyoctadecanoyl-[acyl-carrier protein]. 3-Oxostearoyl-[acp] + NADPH + H+ <=> (3R)-3-Hydroxyoctadecanoyl-[acyl-carrier protein] + NADP+ (R07763, EC 1.1.1.100). Catalysed by 3-oxoacyl-[acyl-carrier protein] reductase: FY550_02280, FY550_04545, FY550_07305, fabG.
(3R)-3-Hydroxyoctadecanoyl-[acyl-carrier protein] <=> (2E)-Octadecenoyl-[acp]. (3R)-3-Hydroxyoctadecanoyl-[acyl-carrier protein] <=> (2E)-Octadecenoyl-[acp] + H2O (R07764, EC 2.3.1.-, 4.2.1.-). Catalysed by 3-hydroxyacyl-[acyl-carrier-protein] dehydratase: fabZ.
Octanoic acid <=> [Lipoyl-carrier protein E2]-N6-octanoyl-L-lysine. ATP + Octanoic acid + Lipoyl-carrier protein E2 <=> [Lipoyl-carrier protein E2]-N6-octanoyl-L-lysine + AMP + Diphosphate (R12429, EC 6.3.1.20). Catalysed by lipoate---protein ligase: FY550_16750.
Retinol <=> Retinal. Retinol + NAD+ <=> Retinal + NADH + H+ (R02124, EC 1.1.1.1). Catalysed by S-(hydroxymethyl)glutathione dehydrogenase / alcohol dehydrogenase: FY550_05405; alcohol dehydrogenase, propanol-preferring: adhP (FY550_11680), FY550_16205.
Links beta-Carotene and Zeaxanthin. beta-Carotene + 4 Reduced ferredoxin + 2 H+ + 2 Oxygen <=> Zeaxanthin + 4 Oxidized ferredoxin + 2 H2O (R09747, EC 1.14.15.24). Catalysed by beta-carotene 3-hydroxylase: FY550_13715.
CoA <=> Acyl-carrier protein. CoA + Apo-[acyl-carrier protein] <=> Adenosine 3',5'-bisphosphate + Acyl-carrier protein (R01625, EC 2.7.8.7). Catalysed by enterobactin synthetase component D / holo-[acyl-carrier protein] synthase: FY550_05465.
Pantetheine 4'-phosphate <=> Dephospho-CoA. Dephospho-CoA + H2O <=> Pantetheine 4'-phosphate + AMP (R03036, EC 3.6.1.9). Catalysed by nucleoside triphosphate diphosphatase: mazG (FY550_07590).
Acetoacetyl-CoA <=> Acetoacetate. Succinyl-CoA + Acetoacetate <=> Succinate + Acetoacetyl-CoA (R00410, EC 2.8.3.5). Catalysed by 3-oxoacid CoA-transferase subunit A: FY550_01135; 3-oxoacid CoA-transferase subunit B: FY550_01130.
Acetoacetyl-CoA <=> (S)-3-Hydroxybutanoyl-CoA. (S)-3-Hydroxybutanoyl-CoA + NADP+ <=> Acetoacetyl-CoA + NADPH + H+ (R01976, EC 1.1.1.157). Catalysed by 3-hydroxybutyryl-CoA dehydrogenase: FY550_16100.
(R)-3-Hydroxybutanoyl-CoA <=> Poly-beta-hydroxybutyrate. n (R)-3-Hydroxybutanoyl-CoA <=> Poly-beta-hydroxybutyrate + n CoA (R04254, EC 2.3.1.304). Catalysed by poly[(R)-3-hydroxyalkanoate] polymerase subunit PhaC: phaC (FY550_04245).
Crotonoyl-CoA <=> Butanoyl-CoA. Butanoyl-CoA + NAD+ <=> Crotonoyl-CoA + NADH + H+ (R01171, EC 1.3.1.44). Catalysed by enoyl-[acyl-carrier protein] reductase / trans-2-enoyl-CoA reductase (NAD+): FY550_03610.
3-Oxopropanoate <=> beta-Alanine. beta-Alanine + 2-Oxoglutarate <=> 3-Oxopropanoate + L-Glutamate (R00908, EC 2.6.1.19, 2.6.1.55). Catalysed by 4-aminobutyrate aminotransferase / (S)-3-amino-2-methylpropionate transaminase / 5-aminovalerate transaminase: gabT; taurine---2-oxoglutarate transaminase: FY550_02405.
L-Glutamate <=> L-Glutamine. L-Glutamine + H2O <=> L-Glutamate + Ammonia (R00256, EC 6.3.5.5). Catalysed by carbamoyl-phosphate synthase large subunit: carB; carbamoyl-phosphate synthase small subunit: carA.
2-Oxoglutaramate <=> 2-Oxoglutarate. 2-Oxoglutaramate + H2O <=> 2-Oxoglutarate + Ammonia (R00269, EC 3.5.1.3). Catalysed by omega-amidase: FY550_07900.
L-Glutamate <=> D-Glutamate (R00260, EC 5.1.1.3). Catalysed by glutamate racemase: FY550_15555.
2-Oxoglutarate <=> L-Glutamate. 2 L-Glutamate + NADP+ <=> L-Glutamine + 2-Oxoglutarate + NADPH + H+ (R00114, EC 1.4.1.13). Catalysed by glutamate synthase (NADPH) large chain: gltB; glutamate synthase (NADPH) small chain: FY550_12790.
L-Glutamate <=> (S)-1-Pyrroline-5-carboxylate. (S)-1-Pyrroline-5-carboxylate + NAD+ + 2 H2O <=> L-Glutamate + NADH + H+ (R00707, EC 1.2.1.88). Catalysed by RHH-type transcriptional regulator, proline utilization regulon repressor / proline dehydrogenase / delta 1-pyrroline-5-carboxylate dehydrogenase: putA.
2-Oxoglutarate <=> L-Glutamate. L-Glutamate + NAD+ + H2O <=> 2-Oxoglutarate + Ammonia + NADH + H+ (R00243, EC 1.4.1.2). Catalysed by glutamate dehydrogenase: FY550_10940.
Glyoxylate <=> Glycolate. Glycolate + NADP+ <=> Glyoxylate + NADPH + H+ (R00465, EC 1.1.1.79). Catalysed by glyoxylate/hydroxypyruvate reductase: FY550_04085.
(4R)-4-Hydroxy-2-oxoglutarate <=> L-erythro-4-Hydroxyglutamate. L-erythro-4-Hydroxyglutamate + 2-Oxoglutarate <=> (4R)-4-Hydroxy-2-oxoglutarate + L-Glutamate (R05052, EC 2.6.1.1). Catalysed by aspartate aminotransferase: FY550_06530.
L-erythro-4-Hydroxyglutamate <=> L-1-Pyrroline-3-hydroxy-5-carboxylate. L-1-Pyrroline-3-hydroxy-5-carboxylate + NAD+ + 2 H2O <=> L-erythro-4-Hydroxyglutamate + NADH + H+ (R04444, EC 1.2.1.88). Catalysed by RHH-type transcriptional regulator, proline utilization regulon repressor / proline dehydrogenase / delta 1-pyrroline-5-carboxylate dehydrogenase: putA.
L-erythro-4-Hydroxyglutamate <=> L-1-Pyrroline-3-hydroxy-5-carboxylate. L-1-Pyrroline-3-hydroxy-5-carboxylate + NADP+ + 2 H2O <=> L-erythro-4-Hydroxyglutamate + NADPH + H+ (R04445, EC 1.2.1.88). Catalysed by RHH-type transcriptional regulator, proline utilization regulon repressor / proline dehydrogenase / delta 1-pyrroline-5-carboxylate dehydrogenase: putA.
L-erythro-4-Hydroxyglutamate <=> L-4-Hydroxyglutamate semialdehyde. L-erythro-4-Hydroxyglutamate + NADH + H+ <=> L-4-Hydroxyglutamate semialdehyde + NAD+ + H2O (R05051, EC 1.2.1.88). Catalysed by RHH-type transcriptional regulator, proline utilization regulon repressor / proline dehydrogenase / delta 1-pyrroline-5-carboxylate dehydrogenase: putA.
(4R)-4-Hydroxy-2-oxoglutarate <=> L-erythro-4-Hydroxyglutamate. D-Aspartate + (4R)-4-Hydroxy-2-oxoglutarate <=> Oxaloacetate + L-erythro-4-Hydroxyglutamate (R05053, EC 2.6.1.21). Catalysed by D-alanine transaminase: FY550_02885.
Glycolaldehyde <=> Glycolate. Glycolaldehyde + NAD+ + H2O <=> Glycolate + NADH + H+ (R01333, EC 1.2.1.21). Catalysed by lactaldehyde dehydrogenase / glycolaldehyde dehydrogenase: aldA (FY550_06210).
Pyridoxine <=> Pyridoxine phosphate. ATP + Pyridoxine <=> ADP + Pyridoxine phosphate (R01909, EC 2.7.1.35). Catalysed by pyridoxine kinase: pdxY (FY550_16555).
Pyridoxine <=> Pyridoxine phosphate. Pyridoxine + Orthophosphate <=> Pyridoxine phosphate + H2O (R01911, EC 3.1.3.74). Catalysed by sugar-phosphatase / pyridoxal phosphatase: FY550_06035.
Glycine <=> L-Threonine. L-Threonine <=> Glycine + Acetaldehyde (R00751, EC 4.1.2.48). Catalysed by threonine aldolase: FY550_04975.
Ammonia <=> Carbamoyl phosphate. ATP + Ammonia + HCO3- <=> ADP + Carbamoyl phosphate + H2O (R00150, EC 2.7.2.2). Catalysed by carbamate kinase: arcC (FY550_11505).
Oxaloacetate <=> Pyruvate. Oxaloacetate <=> Pyruvate + CO2 (R00217, EC 4.1.1.112). Catalysed by oxaloacetate decarboxylase: FY550_15420.
Acetate <=> Acetyl adenylate. ATP + Acetate <=> Diphosphate + Acetyl adenylate (R00316, EC 6.2.1.1). Catalysed by acetyl-CoA synthetase: acs.
Acetyl adenylate <=> Acetyl-CoA. Acetyl adenylate + CoA <=> AMP + Acetyl-CoA (R00236, EC 6.2.1.1). Catalysed by acetyl-CoA synthetase: acs.
Acetaldehyde <=> Acetate. Acetaldehyde + NAD+ + H2O <=> Acetate + NADH + H+ (R00710, EC 1.2.1.3). Catalysed by aldehyde dehydrogenase (NAD+): FY550_15620; alcohol / (R,R)-butanediol / aldehyde dehydrogenase: FY550_11660.
Acetaldehyde <=> Acetate. Acetaldehyde + NADP+ + H2O <=> Acetate + NADPH + H+ (R00711, EC 1.2.1.-). Catalysed by aldehyde dehydrogenase: FY550_03305.
Methylphosphonate <=> alpha-D-Ribose 1-methylphosphonate 5-triphosphate. ATP + Methylphosphonate <=> alpha-D-Ribose 1-methylphosphonate 5-triphosphate + Adenine (R10185, EC 2.7.8.37). Catalysed by alpha-D-ribose 1-methylphosphonate 5-triphosphate synthase subunit PhnL: phnL (FY550_15185); alpha-D-ribose 1-methylphosphonate 5-triphosphate synthase subunit PhnI: FY550_15170; alpha-D-ribose 1-methylphosphonate 5-triphosphate synthase subunit PhnH: phnH (FY550_15165); alpha-D-ribose 1-methylphosphonate 5-triphosphate synthase subunit PhnG: phnG (FY550_15160).
alpha-D-Ribose 1-methylphosphonate 5-triphosphate <=> alpha-D-Ribose 1-methylphosphonate 5-phosphate. alpha-D-Ribose 1-methylphosphonate 5-triphosphate + H2O <=> alpha-D-Ribose 1-methylphosphonate 5-phosphate + Diphosphate (R10186, EC 3.6.1.63). Catalysed by alpha-D-ribose 1-methylphosphonate 5-triphosphate diphosphatase: FY550_15190.
alpha-D-Ribose 1-methylphosphonate 5-phosphate <=> alpha-D-Ribose 1,2-cyclic phosphate 5-phosphate. alpha-D-Ribose 1-methylphosphonate 5-phosphate + S-Adenosyl-L-methionine + Reduced acceptor <=> alpha-D-Ribose 1,2-cyclic phosphate 5-phosphate + Methane + L-Methionine + 5'-Deoxyadenosine + Acceptor (R10204, EC 4.7.1.1). Catalysed by alpha-D-ribose 1-methylphosphonate 5-phosphate C-P lyase: FY550_15175.
alpha-D-Ribose 1,2-cyclic phosphate 5-phosphate <=> D-Ribose 1,5-bisphosphate. alpha-D-Ribose 1,2-cyclic phosphate 5-phosphate + H2O <=> D-Ribose 1,5-bisphosphate (R10205, EC 3.1.4.55). Catalysed by phosphoribosyl 1,2-cyclic phosphate phosphodiesterase: phnP (FY550_15205).
D-Ribose 1,5-bisphosphate <=> 5-Phospho-alpha-D-ribose 1-diphosphate. D-Ribose 1,5-bisphosphate + ATP <=> 5-Phospho-alpha-D-ribose 1-diphosphate + ADP (R06836, EC 2.7.4.23). Catalysed by ribose 1,5-bisphosphokinase: phnN (FY550_15195).
(S)-Lactate <=> (R)-Lactate (R01450, EC 5.1.2.1). Catalysed by lactate racemase: larA (FY550_02760).
Methylglyoxal <=> Pyruvate. Methylglyoxal + NAD+ + H2O <=> Pyruvate + NADH + H+ (R00203, EC 1.2.1.22). Catalysed by lactaldehyde dehydrogenase / glycolaldehyde dehydrogenase: aldA.
Acetyl phosphate <=> Acetate. Acetyl phosphate + H2O <=> Acetate + Orthophosphate (R00317, EC 3.6.1.7). Catalysed by acylphosphatase: FY550_08340.
Pyruvate <=> Acetyl-CoA. Pyruvate + CoA + NAD+ <=> Acetyl-CoA + CO2 + NADH + H+ (R00209, EC 1.2.1.104). Catalysed by pyruvate dehydrogenase E1 component: aceE (FY550_04870); dihydrolipoyl dehydrogenase: lpdA; pyruvate dehydrogenase E2 component (dihydrolipoyllysine-residue acetyltransferase): aceF (FY550_04875).
Pyruvate <=> (R)-Lactate. (R)-Lactate + NAD+ <=> Pyruvate + NADH + H+ (R00704, EC 1.1.1.28). Catalysed by D-lactate dehydrogenase: FY550_00825.
Pyruvate <=> L-Cysteine. L-Cysteine + H2O <=> Hydrogen sulfide + Pyruvate + Ammonia (R00782, EC 4.4.1.13). Catalysed by cysteine-S-conjugate beta-lyase: FY550_13540.
L-Cystine <=> Thiocysteine. L-Cystine + H2O <=> Pyruvate + Ammonia + Thiocysteine (R02408, EC 4.4.1.13). Catalysed by cysteine-S-conjugate beta-lyase: FY550_13540.
L-Cysteate <=> 3-Sulfopyruvate. L-Cysteate + 2-Oxoglutarate <=> 3-Sulfopyruvate + L-Glutamate (R02433, EC 2.6.1.1). Catalysed by aspartate aminotransferase: FY550_06530.
Pyruvate <=> D-Alanine. D-Alanine + 2-Oxoglutarate <=> Pyruvate + D-Glutamate (R01148, EC 2.6.1.21). Catalysed by D-alanine transaminase: FY550_02885.
D-Alanine <=> D-Alanyl-D-alanine. ATP + 2 D-Alanine <=> ADP + Orthophosphate + D-Alanyl-D-alanine (R01150, EC 6.3.2.4). Catalysed by D-alanine-D-alanine ligase: ddlA (FY550_00150).
Pyruvate <=> D-Alanine. D-Amino acid + Pyruvate <=> 2-Oxo acid + D-Alanine (R01344, EC 2.6.1.21). Catalysed by D-alanine transaminase: FY550_02885.
Pyruvate <=> Mercaptopyruvate. Mercaptopyruvate + Thioredoxin <=> Hydrogen sulfide + Pyruvate + Thioredoxin disulfide (R03105, EC 2.8.1.2). Catalysed by thiosulfate/3-mercaptopyruvate sulfurtransferase: FY550_07450, FY550_11255.
Pyruvate <=> Acetate. Pyruvate + Ubiquinone + H2O <=> Acetate + Ubiquinol + CO2 (R03145, EC 1.2.5.1). Catalysed by pyruvate dehydrogenase (quinone): poxB (FY550_00265), FY550_11175.
3-Sulfinylpyruvate <=> 3-Sulfino-L-alanine. 3-Sulfino-L-alanine + 2-Oxoglutarate <=> 3-Sulfinylpyruvate + L-Glutamate (R02619, EC 2.6.1.1). Catalysed by aspartate aminotransferase: FY550_06530.
L-Cysteine + [Enzyme]-cysteine <=> [Enzyme]-S-sulfanylcysteine. [Enzyme]-cysteine + L-Cysteine <=> [Enzyme]-S-sulfanylcysteine + L-Alanine (R07460, EC 2.8.1.7). Catalysed by cysteine desulfurase: FY550_03475.
3-Sulfino-L-alanine <=> Hypotaurine. 3-Sulfino-L-alanine <=> Hypotaurine + CO2 (R02466, EC 4.1.1.15). Catalysed by glutamate decarboxylase: FY550_15800.
Taurine <=> L-Cysteate. L-Cysteate <=> Taurine + CO2 (R01682, EC 4.1.1.15). Catalysed by glutamate decarboxylase: FY550_15800.
Taurine <=> Sulfoacetaldehyde. Taurine + 2-Oxoglutarate <=> Sulfoacetaldehyde + L-Glutamate (R01684, EC 2.6.1.55). Catalysed by taurine---2-oxoglutarate transaminase: FY550_02405.
Sulfoacetaldehyde <=> 2-Hydroxyethanesulfonate. Sulfoacetaldehyde + NADPH + H+ <=> 2-Hydroxyethanesulfonate + NADP+ (R02600, EC 1.1.1.313). Catalysed by sulfoacetaldehyde reductase: FY550_02415, FY550_11870.
Mercaptopyruvate <=> L-Cysteine. L-Cysteine + 2-Oxoglutarate <=> Mercaptopyruvate + Glutamate (R00896, EC 2.6.1.1). Catalysed by aspartate aminotransferase: FY550_06530.
Phosphoenolpyruvate <=> Pyruvate. Nucleoside triphosphate + Pyruvate <=> NDP + Phosphoenolpyruvate (R02320, EC 2.7.1.40). Catalysed by pyruvate kinase: pyk.
Glyoxylate <=> Glycolate. Glycolate + NAD+ <=> Glyoxylate + NADH + H+ (R00717, EC 1.1.1.29). Catalysed by glycerate dehydrogenase: FY550_08320.
2-Oxoglutarate <=> Succinyl-CoA. 2-Oxoglutarate + CoA + NAD+ <=> Succinyl-CoA + CO2 + NADH + H+ (R08549, EC 1.2.1.105). Catalysed by 2-oxoglutarate dehydrogenase E1 component: FY550_05950; dihydrolipoyl dehydrogenase: lpdA; 2-oxoglutarate dehydrogenase E2 component (dihydrolipoamide succinyltransferase): odhB.
5'-Methylthioadenosine <=> 5'-S-Methyl-5'-thioinosine. 5'-Methylthioadenosine + H2O <=> 5'-S-Methyl-5'-thioinosine + Ammonia (R09660, EC 3.5.4.31). Catalysed by 5-methylthioadenosine/S-adenosylhomocysteine deaminase: FY550_08240.
5'-S-Methyl-5'-thioinosine <=> S-Methyl-5-thio-D-ribose 1-phosphate. 5'-S-Methyl-5'-thioinosine + Orthophosphate <=> Hypoxanthine + S-Methyl-5-thio-D-ribose 1-phosphate (R09668, EC 2.4.2.44). Catalysed by 5'-methylthioinosine phosphorylase: FY550_07220.
Succinate semialdehyde <=> 2,4-Dihydroxyhept-2-enedioate. Succinate semialdehyde + Pyruvate <=> 2,4-Dihydroxyhept-2-enedioate (R01647, EC 4.1.2.52). Catalysed by 4-hydroxy-2-oxoheptanedioate aldolase: FY550_16310.
(S)-3-Hydroxyisobutyrate <=> (S)-Methylmalonate semialdehyde. (S)-3-Hydroxyisobutyrate + NAD+ <=> (S)-Methylmalonate semialdehyde + NADH + H+ (R05066, EC 1.1.1.31). Catalysed by 3-hydroxyisobutyrate dehydrogenase: FY550_00315.
(S)-Methylmalonate semialdehyde <=> Methylmalonate. (S)-Methylmalonate semialdehyde + NAD+ + H2O <=> Methylmalonate + NADH + H+ (R03869, EC 1.2.1.3). Catalysed by aldehyde dehydrogenase (NAD+): FY550_15620.
(S)-Methylmalonate semialdehyde <=> L-3-Aminoisobutanoate. L-3-Aminoisobutanoate + 2-Oxoglutarate <=> (S)-Methylmalonate semialdehyde + L-Glutamate (R04188, EC 2.6.1.22). Catalysed by 4-aminobutyrate aminotransferase / (S)-3-amino-2-methylpropionate transaminase / 5-aminovalerate transaminase: gabT.
(9Z,12Z,15Z)-Octadecatrienoic acid <=> Phosphatidylcholine. Phosphatidylcholine + H2O <=> 1-Acyl-sn-glycero-3-phosphocholine + (9Z,12Z,15Z)-Octadecatrienoic acid (R07859, EC 3.1.1.4). Catalysed by phospholipase A1/A2: FY550_10790.
(9Z,12Z,15Z)-Octadecatrienoic acid <=> Phosphatidylcholine. Phosphatidylcholine + H2O <=> 2-Acyl-sn-glycero-3-phosphocholine + (9Z,12Z,15Z)-Octadecatrienoic acid (R07860, EC 3.1.1.32). Catalysed by phospholipase A1/A2: FY550_10790.
D-Phenylalanine <=> Phenylpyruvate. D-Phenylalanine + 2-Oxoglutarate <=> Phenylpyruvate + D-Glutamate (R01582, EC 2.6.1.21). Catalysed by D-alanine transaminase: FY550_02885.
2-Phenylacetamide <=> Phenylacetic acid. 2-Phenylacetamide + H2O <=> Phenylacetic acid + Ammonia (R02540, EC 3.5.1.4). Catalysed by amidase: FY550_02680.
L-Phenylalanine <=> N-Acetyl-L-phenylalanine. Acetyl-CoA + L-Phenylalanine <=> CoA + N-Acetyl-L-phenylalanine (R00693, EC 2.3.1.53). Catalysed by L-phenylalanine/L-methionine N-acetyltransferase: FY550_06460.
Mandelonitrile <=> Prunasin. Prunasin + H2O <=> Mandelonitrile + D-Glucose (R02558, EC 3.2.1.21). Catalysed by beta-glucosidase: bglX (FY550_01540).
Prunasin <=> Amygdalin. Prunasin + D-Glucose <=> Amygdalin + H2O (R02985, EC 3.2.1.21). Catalysed by beta-glucosidase: bglX.
Quercetin <=> Isoquercitrin. Isoquercitrin + H2O <=> Quercetin + beta-D-Glucose (R13065, EC 3.2.1.21). Catalysed by beta-glucosidase: bglX.
Itaconate <=> Itaconyl-CoA. ATP + Itaconate + CoA <=> ADP + Orthophosphate + Itaconyl-CoA (R02404, EC 6.2.1.5). Catalysed by succinyl-CoA synthetase alpha subunit: sucD; succinyl-CoA synthetase beta subunit: sucC.
D-Fructose 6-phosphate <=> D-Fructose 1,6-bisphosphate. Diphosphate + D-Fructose 6-phosphate <=> Orthophosphate + D-Fructose 1,6-bisphosphate (R00764, EC 2.7.1.90). Catalysed by ATP-dependent phosphofructokinase / diphosphate-dependent phosphofructokinase: FY550_07065.
D-Ribulose 5-phosphate <=> D-Ribulose. ATP + D-Ribulose <=> ADP + D-Ribulose 5-phosphate (R01526, EC 2.7.1.47). Catalysed by D-ribulokinase: FY550_01380.
GTP <=> GMP. GTP + H2O <=> GMP + Diphosphate (R00426, EC 3.6.1.9). Catalysed by nucleoside triphosphate diphosphatase: mazG.
GTP <=> Guanosine 3'-diphosphate 5'-triphosphate. ATP + GTP <=> AMP + Guanosine 3'-diphosphate 5'-triphosphate (R00429, EC 2.7.6.5). Catalysed by GTP pyrophosphokinase: relA (FY550_07585); GTP diphosphokinase / guanosine-3',5'-bis(diphosphate) 3'-diphosphatase: spoT (FY550_16440).
Guanosine 3'-diphosphate 5'-triphosphate <=> Guanosine 3',5'-bis(diphosphate). Guanosine 3'-diphosphate 5'-triphosphate + H2O <=> Guanosine 3',5'-bis(diphosphate) + Orthophosphate (R03409, EC 3.6.1.11, 3.6.1.40). Catalysed by exopolyphosphatase / guanosine-5'-triphosphate,3'-diphosphate pyrophosphatase: ppx (FY550_12990).
Guanosine 3',5'-bis(diphosphate) <=> GDP. Guanosine 3',5'-bis(diphosphate) + H2O <=> GDP + Diphosphate (R00336, EC 3.1.7.2). Catalysed by GTP diphosphokinase / guanosine-3',5'-bis(diphosphate) 3'-diphosphatase: spoT.
GDP <=> GTP. GTP + Pyruvate <=> GDP + Phosphoenolpyruvate (R00430, EC 2.7.1.40). Catalysed by pyruvate kinase: pyk.
Guanine <=> GMP. GMP + Diphosphate <=> Guanine + 5-Phospho-alpha-D-ribose 1-diphosphate (R01229, EC 2.4.2.22, 2.4.2.8). Catalysed by hypoxanthine phosphoribosyltransferase: FY550_07215; xanthine phosphoribosyltransferase: FY550_09010.
Xanthine <=> Xanthosine 5'-phosphate. Xanthosine 5'-phosphate + Diphosphate <=> Xanthine + 5-Phospho-alpha-D-ribose 1-diphosphate (R02142, EC 2.4.2.22, 2.4.2.8). Catalysed by hypoxanthine phosphoribosyltransferase: FY550_07215; xanthine phosphoribosyltransferase: FY550_09010.
Xanthosine 5'-phosphate <=> Xanthosine. Xanthosine 5'-phosphate + H2O <=> Xanthosine + Orthophosphate (R02719, EC 3.1.3.5). Catalysed by 5'-nucleotidase: FY550_15940; 5'/3'-nucleotidase: surE.
dGTP <=> dGMP. dGTP + H2O <=> dGMP + Diphosphate (R01855, EC 3.6.1.-). Catalysed by XTP/dITP diphosphohydrolase: rdgB (FY550_16705).
dGTP <=> Deoxyguanosine. dGTP + H2O <=> Deoxyguanosine + Triphosphate (R01856, EC 3.1.5.1). Catalysed by dGTPase: FY550_15415.
Deoxyguanosine <=> dGMP. dGMP + H2O <=> Deoxyguanosine + Orthophosphate (R01968, EC 3.1.3.5). Catalysed by 5'-nucleotidase: FY550_15940; 5'/3'-nucleotidase: surE.
Dihydrofolate <=> Folate. Dihydrofolate + NAD+ <=> Folate + NADH + H+ (R02235, EC 1.5.1.3). Catalysed by dihydrofolate reductase: FY550_11780.
Folate <=> Tetrahydrofolate. Tetrahydrofolate + 2 NAD+ <=> Folate + 2 NADH + 2 H+ (R00937, EC 1.5.1.3). Catalysed by dihydrofolate reductase: FY550_11780.
Tetrahydrofolate <=> 10-Formyltetrahydrofolate. 10-Formyltetrahydrofolate + H2O <=> Formate + Tetrahydrofolate (R00944, EC 3.5.1.10). Catalysed by formyltetrahydrofolate deformylase: purU (FY550_08960).
Folinic acid <=> 5,10-Methenyltetrahydrofolate. ATP + Folinic acid + H+ <=> ADP + Orthophosphate + 5,10-Methenyltetrahydrofolate (R02301, EC 6.3.3.2). Catalysed by 5-formyltetrahydrofolate cyclo-ligase: FY550_00205.
Tetrahydrofolate <=> 10-Formyltetrahydrofolate. L-Methionyl-tRNA + 10-Formyltetrahydrofolate <=> Tetrahydrofolate + N-Formylmethionyl-tRNA (R03940, EC 2.1.2.9). Catalysed by methionyl-tRNA formyltransferase: FY550_03380.
Tetrahydrofolate <=> 5,10-Methenyltetrahydrofolate. 5'-Phosphoribosylglycinamide + 5,10-Methenyltetrahydrofolate + H2O <=> 5'-Phosphoribosyl-N-formylglycinamide + Tetrahydrofolate (R04326, EC 2.1.2.2). Catalysed by phosphoribosylglycinamide formyltransferase 1: purN.
Folate <=> Tetrahydrofolate. Tetrahydrofolate + 2 NADP+ <=> Folate + 2 NADPH + 2 H+ (R00940, EC 1.5.1.3). Catalysed by dihydrofolate reductase: FY550_11780.
Dihydrofolate <=> Folate. Dihydrofolate + NADP+ <=> Folate + NADPH + H+ (R02236, EC 1.5.1.3). Catalysed by dihydrofolate reductase: FY550_11780.
Thiosulfate <=> Sulfite. Thiosulfate + Cyanide ion <=> Sulfite + Thiocyanate (R01931, EC 2.8.1.1). Catalysed by thiosulfate/3-mercaptopyruvate sulfurtransferase: FY550_07450, FY550_11255; thiosulfate sulfurtransferase: glpE (FY550_05185).
P1,P4-Bis(5'-adenosyl)tetraphosphate <=> ADP. P1,P4-Bis(5'-adenosyl)tetraphosphate + H2O <=> 2 ADP (R00125, EC 3.6.1.41). Catalysed by bis(5'-nucleosyl)-tetraphosphatase (symmetrical): FY550_05180.
AMP <=> Adenine. AMP + H2O <=> Adenine + D-Ribose 5-phosphate (R00182, EC 3.2.2.4). Catalysed by pyrimidine/purine-5'-nucleotide nucleosidase: FY550_08480.
Adenosine <=> Adenine. Adenosine + Orthophosphate <=> Adenine + alpha-D-Ribose 1-phosphate (R01561, EC 2.4.2.1). Catalysed by purine-nucleoside/S-methyl-5'-thioadenosine phosphorylase / adenosine deaminase: pgeF.
AMP <=> Adenine. AMP + Diphosphate <=> Adenine + 5-Phospho-alpha-D-ribose 1-diphosphate (R00190, EC 2.4.2.7). Catalysed by adenine phosphoribosyltransferase: FY550_09015.
ATP <=> AMP. ATP + H2O <=> AMP + Diphosphate (R00087, EC 3.6.1.9). Catalysed by nucleoside triphosphate diphosphatase: mazG.
3',5'-Cyclic AMP <=> AMP. 3',5'-Cyclic AMP + H2O <=> AMP (R00191, EC 3.1.4.53). Catalysed by 3',5'-cyclic-AMP phosphodiesterase: FY550_11355.
dATP <=> dADP. dATP + Pyruvate <=> dADP + Phosphoenolpyruvate (R01138, EC 2.7.1.40). Catalysed by pyruvate kinase: pyk.
dADP <=> dAMP. ATP + dAMP <=> ADP + dADP (R01547, EC 2.7.4.3). Catalysed by adenylate kinase: FY550_04880.
dAMP <=> Deoxyadenosine. dAMP + H2O <=> Deoxyadenosine + Orthophosphate (R02088, EC 3.1.3.5). Catalysed by 5'-nucleotidase: FY550_15940; 5'/3'-nucleotidase: surE.
L-Methionine <=> L-Methionine S-oxide. L-Methionine + Thioredoxin disulfide + H2O <=> L-Methionine S-oxide + Thioredoxin (R02025, EC 1.8.4.14). Catalysed by L-methionine (R)-S-oxide reductase: FY550_09040.
Cob(I)yrinate a,c diamide <=> Adenosyl cobyrinate a,c diamide. Cob(I)yrinate a,c diamide + ATP <=> Adenosyl cobyrinate a,c diamide + Triphosphate (R05220, EC 2.5.1.17). Catalysed by cob(I)alamin adenosyltransferase: cobO.
1-(5'-Phosphoribosyl)-5-amino-4-imidazolecarboxamide <=> 5-Amino-4-imidazolecarboxyamide. 1-(5'-Phosphoribosyl)-5-amino-4-imidazolecarboxamide + Diphosphate <=> 5-Amino-4-imidazolecarboxyamide + 5-Phospho-alpha-D-ribose 1-diphosphate (R04378, EC 2.4.2.7). Catalysed by adenine phosphoribosyltransferase: FY550_09015.
Hypoxanthine <=> Adenine. Adenine + H2O <=> Hypoxanthine + Ammonia (R01244, EC 3.5.4.2). Catalysed by adenine deaminase: FY550_12285.
IMP <=> Hypoxanthine. IMP + Diphosphate <=> Hypoxanthine + 5-Phospho-alpha-D-ribose 1-diphosphate (R01132, EC 2.4.2.8). Catalysed by hypoxanthine phosphoribosyltransferase: FY550_07215.
Dimethylallyl diphosphate <=> tRNA containing 6-isopentenyladenosine. Dimethylallyl diphosphate + tRNA adenine <=> Diphosphate + tRNA containing 6-isopentenyladenosine (R01122, EC 2.5.1.75). Catalysed by tRNA dimethylallyltransferase: miaA (FY550_11210).
3-Methyl-2-oxobutanoic acid <=> L-Valine. L-Valine + Pyruvate <=> 3-Methyl-2-oxobutanoic acid + L-Alanine (R01215, EC 2.6.1.66). Catalysed by alanine-synthesizing transaminase: FY550_10895.
D-Fructose <=> D-Fructose 6-phosphate. ATP + D-Fructose <=> ADP + D-Fructose 6-phosphate (R00760, EC 2.7.1.4). Catalysed by fructokinase: FY550_03675.
D-Fructose 1-phosphate <=> Glycerone phosphate. D-Fructose 1-phosphate <=> Glycerone phosphate + D-Glyceraldehyde (R02568, EC 4.1.2.13). Catalysed by fructose-bisphosphate aldolase, class I: FY550_15075.
D-Fructose 1-phosphate <=> D-Fructose 1,6-bisphosphate. ATP + D-Fructose 1-phosphate <=> ADP + D-Fructose 1,6-bisphosphate (R13203, EC 2.7.1.56). Catalysed by 1-phosphofructokinase: pfkB (FY550_03925).
D-Fructose <=> D-Fructose 1-phosphate. Protein N(pi)-phospho-L-histidine + D-Fructose <=> Protein histidine + D-Fructose 1-phosphate (R03232, EC 2.7.1.202). Catalysed by fructose PTS system EIIBC or EIIC component: FY550_03930.
alpha-D-Glucose <=> beta-D-Glucose (R01602, EC 5.1.3.3). Catalysed by aldose 1-epimerase: FY550_04060, FY550_15490.
beta-D-Glucose <=> beta-D-Glucose 6-phosphate. ATP + beta-D-Glucose <=> ADP + beta-D-Glucose 6-phosphate (R01600, EC 2.7.1.2). Catalysed by glucokinase: glk.
CTP <=> CMP. CTP + H2O <=> CMP + Diphosphate (R00515, EC 3.6.1.9, 3.6.1.-). Catalysed by nucleoside triphosphate diphosphatase: mazG; nucleoside triphosphate pyrophosphatase: FY550_10155.
CMP <=> Cytosine. CMP + H2O <=> Cytosine + D-Ribose 5-phosphate (R00510, EC 3.2.2.10). Catalysed by pyrimidine/purine-5'-nucleotide nucleosidase: FY550_08480.
CMP <=> Cytidine. CMP + H2O <=> Cytidine + Orthophosphate (R00511, EC 3.1.3.5). Catalysed by 5'-nucleotidase: FY550_15940; 5'/3'-nucleotidase: surE.
Uracil <=> Cytosine. Cytosine + H2O <=> Uracil + Ammonia (R00974, EC 3.5.4.1). Catalysed by cytosine/creatinine deaminase: FY550_06305.
CDP <=> CMP. ATP + CMP <=> ADP + CDP (R00512, EC 2.7.4.25). Catalysed by CMP/dCMP kinase: FY550_09785.
dCTP <=> dUTP. dCTP + H2O <=> dUTP + Ammonia (R02325, EC 3.5.4.13). Catalysed by dCTP deaminase: FY550_09120.
dUDP <=> dUMP. ATP + dUMP <=> ADP + dUDP (R02098, EC 2.7.4.9). Catalysed by dTMP kinase: FY550_07420.
D-Lysine <=> 6-Amino-2-oxohexanoate. D-Lysine + 2-Oxo acid <=> 6-Amino-2-oxohexanoate + D-Amino acid (R02851, EC 2.6.1.21). Catalysed by D-alanine transaminase: FY550_02885.
L-Serine <=> Dehydroalanine. L-Serine <=> Dehydroalanine + H2O (R00590, EC 4.3.1.17). Catalysed by L-serine dehydratase: FY550_05230.
L-Serine <=> 5,10-Methylenetetrahydromethanopterin. L-Serine + 5,6,7,8-Tetrahydromethanopterin <=> 5,10-Methylenetetrahydromethanopterin + Glycine + H2O (R09099, EC 2.1.2.1). Catalysed by glycine hydroxymethyltransferase: FY550_12070.
N-Acetyl-D-glucosamine <=> N-Acetyl-alpha-D-glucosamine 1-phosphate. N-Acetyl-D-glucosamine + ATP <=> N-Acetyl-alpha-D-glucosamine 1-phosphate + ADP (R08968, EC 2.7.1.162, 2.7.1.-). Catalysed by N-acetylmuramate 1-kinase: FY550_05155.
Chitobiose <=> N-Acetyl-D-glucosamine. Chitobiose + H2O <=> 2 N-Acetyl-D-glucosamine (R00022, EC 3.2.1.52). Catalysed by beta-N-acetylhexosaminidase: nagZ (FY550_07205).
